Organism: Caenorhabditis elegans
Category: Metabolic

Description
A triglyceride (TG, triacylglycerol, TAG, or triacylglyceride) is an ester derived from glycerol and three fatty acids. Triglycerides are the main constituents of body fat in humans and other animals, as well as vegetable fat (Wikipedia). De novo biosynthesis of triglycerides is also known as the phosphatidic acid pathway. All membrane-localized enzymes are coloured dark green in the image. First, dihydroxyacetone phosphate (or glycerone phosphate) from glycolysis is used by the cytoplasmic enzyme glycerol-3-phosphate dehydrogenase [NAD(+)] to synthesize sn-glycerol 3-phosphate. Second, the mitochondrial outer membrane enzyme glycerol-3-phosphate acyltransferase esterifies an acyl-group to the sn-1 position of sn-glycerol 3-phosphate to form 1-acyl-sn-glycerol 3-phosphate (lysophosphatidic acid or LPA). The next three steps are localized to the endoplasmic reticulum membrane. The enzyme 1-acyl-sn-glycerol-3-phosphate acyltransferase converts LPA into phosphatidic acid (1,2-diacyl-sn-glycerol 3-phosphate) by esterifying an acyl-group to the sn-2 position of the glycerol backbone. Next, phosphatidate phosphatase catalyzes the conversion of phosphatidic acid into diacylglycerol. Last, the enzyme diacylglycerol O-acyltransferase synthesizes triacylglycerol from diacylglycerol and a fatty acyl-CoA.

Reactions and transport
1. NADH + Dihydroxyacetone phosphate + Hydrogen Ion => NAD + Glycerol 3-phosphate; catalyst: Glycerol-3-phosphate dehydrogenase [NAD(+)], cytoplasmic (gpdh-2)
2. Tetradecanoyl-CoA + Glycerol 3-phosphate => Coenzyme A + LPA(14:0/0:0); catalyst: Probable glycerol-3-phosphate acyltransferase, mitochondrial (acl-6)
3. Transport: LPA(14:0/0:0) [Mitochondrial Outer Membrane] => LPA(14:0/0:0) [Endoplasmic Reticulum Membrane]
4. Oleoyl-CoA + LPA(14:0/0:0) => Coenzyme A + PA(14:0/18:1(9Z)); catalyst: Putative 1-acyl-sn-glycerol-3-phosphate acyltransferase acl-1 (acl-1)
5. Water + PA(14:0/18:1(9Z)) => DG(14:0/18:1(9Z)/0:0) + Phosphate; catalyst: LiPIN (Mammalian lipodystrophy associated) homolog (lpin-1)
6. DG(14:0/18:1(9Z)/0:0) + Eicosatetraenoyl-CoA => Coenzyme A + TG(14:0/18:1(9Z)/20:4(8Z,11Z,14Z,17Z)); catalyst: O-acyltransferase (mboa-2)

Linked pathways
Glycolysis via Dihydroxyacetone phosphate

Proteins
Probable glycerol-3-phosphate dehydrogenase 2 (gpdh-2, P34517); O-acyltransferase (mboa-2, Q9NCE1); LiPIN (Mammalian lipodystrophy associated) homolog (lpin-1, Q9XXT5); Putative 1-acyl-sn-glycerol-3-phosphate acyltransferase acl-1 (acl-1, Q93841); Probable glycerol-3-phosphate acyltransferase, mitochondrial (acl-6, Q22949)

Metabolites
Coenzyme A; DG(14:0/18:1(9Z)/0:0); Dihydroxyacetone phosphate; Eicosatetraenoyl-CoA; Glycerol 3-phosphate; Hydrogen Ion; LPA(14:0/0:0); NAD; NADH; Oleoyl-CoA; PA(14:0/18:1(9Z)); Phosphate; TG(14:0/18:1(9Z)/20:4(8Z,11Z,14Z,17Z)); Tetradecanoyl-CoA; Water

Pathway: De Novo Triacylglycerol Biosynthesis TG(14:0/18:1(9Z)/20:4(8Z,11Z,14Z,17Z)) (SMP0085531, PW086550)